De Novo Triacylglycerol Biosynthesis TG(8:0/20:0/i-18:0) (SMP0037315, PW038218)

Organism: Homo sapiens
Category: Metabolic

Description
A triglyceride (TG, triacylglycerol, TAG, or triacylglyceride) is an ester derived from glycerol and three fatty acids. Triglycerides are the main constituents of body fat in humans and other animals, as well as vegetable fat. They are also present in the blood to enable the bidirectional transference of adipose fat and blood glucose from the liver, and are a major component of human skin oils. (Wikipedia) De novo biosynthesis of triglycerides is also known as the phosphatidic acid pathway, and it is mainly associated with the liver and adipose tissue. All membrane-localized enzymes are coloured dark green in the image. First, dihydroxyacetone phosphate (or glycerone phosphate) from glycolysis is used by the cytosolic enzyme glycerol-3-phosphate dehydrogenase [NAD(+)] to synthesize sn-glycerol 3-phosphate. Second, the mitochondrial outer membrane enzyme glycerol-3-phosphate acyltransferase esterifies an acyl-group to the sn-1 position of sn-glycerol 3-phosphate to form 1-acyl-sn-glycerol 3-phosphate (lysophosphatidic acid or LPA). The next three steps are localized to the endoplasmic reticulum membrane. The enzyme 1-acyl-sn-glycerol-3-phosphate acyltransferase converts LPA into phosphatidic acid (1,2-diacyl-sn-glycerol 3-phosphate) by esterifying an acyl-group to the sn-2 position of the glycerol backbone. Next, magnesium-dependent phosphatidate phosphatase catalyzes the conversion of phosphatidic acid into diacylglycerol. Last, the enzyme diacylglycerol O-acyltransferase synthesizes triacylglycerol from diacylglycerol and a fatty acyl-CoA.

Steps
1. NADH + Dihydroxyacetone phosphate + Hydrogen Ion => NAD + Glycerol 3-phosphate; catalyst: Glycerol-3-phosphate dehydrogenase [NAD(+)], cytoplasmic (GPD1)
2. Octanoyl-CoA + Glycerol 3-phosphate => Coenzyme A + LPA(8:0/0:0); catalyst: Glycerol-3-phosphate acyltransferase 1, mitochondrial (GPAM)
3. LPA(8:0/0:0) + Eicosanoyl-CoA => Coenzyme A + PA(8:0/20:0); catalyst: 1-acyl-sn-glycerol-3-phosphate acyltransferase alpha (AGPAT1)
4. PA(8:0/20:0) + Water => DG(8:0/20:0/0:0) + Phosphate; catalyst: Phosphatidate phosphatase LPIN1 (LPIN1)
5. DG(8:0/20:0/0:0) + Isooctadecanoyl-CoA => Coenzyme A + TG(8:0/20:0/i-18:0); catalyst: Diacylglycerol O-acyltransferase 1 (DGAT1)

Linked pathways
Glycolysis via Dihydroxyacetone phosphate

Proteins
Glycerol-3-phosphate acyltransferase 1, mitochondrial (GPAM, Q9HCL2); Glycerol-3-phosphate dehydrogenase [NAD(+)], cytoplasmic (GPD1, P21695); 1-acyl-sn-glycerol-3-phosphate acyltransferase alpha (AGPAT1, Q99943); Diacylglycerol O-acyltransferase 1 (DGAT1, O75907); Phosphatidate phosphatase LPIN1 (LPIN1, Q14693)

Metabolites
Coenzyme A; DG(8:0/20:0/0:0); Dihydroxyacetone phosphate; Eicosanoyl-CoA; Glycerol 3-phosphate; Hydrogen Ion; Isooctadecanoyl-CoA; LPA(8:0/0:0); NAD; NADH; Octanoyl-CoA; PA(8:0/20:0); Phosphate; TG(8:0/20:0/i-18:0); Water

References
PMID 18238778, PMID 21873652, PMID 16214399, PMID 8944226, PMID 24549054, PMID 7772607, PMID 14702039, PMID 17974005